One subsystem of Lactobacillus reuteri SD2112 (Tjmoutinho/Lactobacillus), a genome-scale metabolic model of Limosilactobacillus reuteri SD2112: 9 reactions and 6 genes.
The model file names no subsystems; reactions are grouped by the subsystem or pathway that their identifiers have in BiGG, VMH, KEGG or MetaCyc, so a group may be only a fragment of its pathway.

1. sn-Glycero-3-phosphocholine glycerophosphohydrolase, EC 3.1.4.2, 3.1.4.46
   H2O + Glycerophosphocholine => H+ + Glycerol-3-phosphate + Choline  (cytosol)
   Genes: 491077_._3_._peg_._322

2. sn-Glycerol-3-phosphate:NADP+ 2-oxidoreductase, EC 1.1.1.94
   NADP + Glycerol-3-phosphate <=> NADPH + H+ + Glycerone-phosphate  (cytosol)
   Genes: 491077_._3_._peg_._1037 or 491077_._3_._peg_._1037

3. sn-Glycerol-3-phosphate:NAD+ 2-oxidoreductase, EC 1.1.1.8, 1.1.1.94
   NAD + Glycerol-3-phosphate <=> NADH + H+ + Glycerone-phosphate  (cytosol)
   Genes: 491077_._3_._peg_._1037 or 491077_._3_._peg_._1037

4. Acyl-CoA:glycerone-phosphate O-acyltransferase, EC 2.3.1.42
   Glycerone-phosphate + Acyl-CoA <=> CoA + Acylglycerone phosphate  (cytosol)
   Genes: 491077_._3_._peg_._15

5. sn-Glycero-3-phosphoethanolamine glycerophosphohydrolase, EC 3.1.4.2, 3.1.4.46
   H2O + Glycerophosphoethanolamine <=> H+ + Glycerol-3-phosphate + Aminoethanol  (cytosol)
   Genes: 491077_._3_._peg_._322

6. CTP:sn-glycerol-3-phosphate cytidylyltransferase, EC 2.7.7.39
   CTP + Glycerol-3-phosphate => PPi + CDPglycerol  (cytosol)

7. ethanolamine ammonia-lyase (acetaldehyde-forming), EC 4.3.1.7
   Aminoethanol <=> NH3 + Acetaldehyde  (cytosol)
   Genes: 491077_._3_._peg_._404

8. ATP:choline phosphotransferase, EC 2.7.1.32
   ATP + Choline <=> ADP + H+ + Phosphocholine  (cytosol)
   Genes: 491077_._3_._peg_._1811

9. CTP:ethanolamine-phosphate cytidylyltransferase, EC 2.7.7.14
   CTP + Phosphoethanolamine <=> PPi + CDPethanolamine  (cytosol)
   Genes: 491077_._3_._peg_._1239

Subsystem: Glycerophospholipid metabolism